One subsystem of AGORA2 Helicobacter pylori Hp P 2, a genome-scale metabolic model of Helicobacter pylori Hp P 2, version 2.01: 19 reactions and 16 genes.
Reactions are grouped by the subsystem they have in other AGORA2 strains.

reaction | equation | compartment | EC | gene rule | PMID
arabinose isomerase | D-Arabinose <-> D-ribulose | cytoplasm | 5.3.1.3 | - | -
D-ribulokinase (reversible) | ATP + D-ribulose <-> ADP + H+ + D-ribulose 5-phosphate(2-) | cytoplasm | 2.7.1.16, 2.7.1.47 | WP_000733548.1 or AYS64_RS00925 | -
Ribulose 5-Phosphate 3-Epimerase | D-ribulose 5-phosphate(2-) <-> D-xylulose 5-phosphate(2-) | cytoplasm | 5.1.3.1 | WP_000861480.1 or AYS64_RS07205 | -
D-xylulose-5-phosphate:thiamin diphosphate glycolaldehydetransferase | H+ + Thiamine diphosphate + D-xylulose 5-phosphate(2-) <-> alpha,beta-Dihydroxyethyl-ThDP + Glyceraldehyde 3-phosphate | cytoplasm | - | WP_001895574.1 | -
Transaldolase | Glyceraldehyde 3-phosphate + Sedoheptulose 7-phosphate <-> D-Erythrose 4-phosphate + D-Fructose 6-phosphate | cytoplasm | 2.2.1.2 | 992073.3.1558_41.peg | -
Sedoheptulose 1,7-bisphosphate D-glyceraldehyde-3-phosphate-lyase | Sedoheptulose 1,7-bisphosphate <-> Dihydroxyacetone phosphate + D-Erythrose 4-phosphate | cytoplasm | 4.1.2.13 | AYS64_RS01265 | -
Transketolase | D-Erythrose 4-phosphate + D-xylulose 5-phosphate(2-) <-> D-Fructose 6-phosphate + Glyceraldehyde 3-phosphate | cytoplasm | 2.2.1.1 | 992073.3.453_42.peg | -
Transketolase | alpha-D-Ribose 5-phosphate + D-xylulose 5-phosphate(2-) <-> Glyceraldehyde 3-phosphate + Sedoheptulose 7-phosphate | cytoplasm | 2.2.1.1 | 992073.3.453_42.peg | -
Ribose-5-Phosphate Isomerase | alpha-D-Ribose 5-phosphate <-> D-ribulose 5-phosphate(2-) | cytoplasm | 5.3.1.6 | 992073.3.652_40.peg | -
beta-D-Glucose-6-phosphateNADP+ 1-oxoreductase | beta-D-glucose 6-phosphate + NADP+ <-> 6-phospho-D-glucono-1,5-lactone + H+ + NADPH | cytoplasm | 1.1.1.49 | 992073.3.1134_46.peg | -
Glucose 6-Phosphate Dehydrogenase | D-Glucose 6-phosphate + NADP+ <-> 6-phospho-D-glucono-1,5-lactone + H+ + NADPH | cytoplasm | 1.1.1.363, 1.1.1.49 | 992073.3.1134_46.peg | -
6-Phosphogluconolactonase | 6-phospho-D-glucono-1,5-lactone + H2O -> 6-Phospho-D-gluconate + H+ | cytoplasm | 3.1.1.31 | 992073.3.1133_31.peg | -
6-phosphogluconate dehydratase | 6-Phospho-D-gluconate -> 2-Dehydro-3-deoxy-D-gluconate 6-phosphate + H2O | cytoplasm | 4.2.1.12 | 992073.3.1135_2.peg | -
2-dehydro-3-deoxy-phosphogluconate aldolase | 2-Dehydro-3-deoxy-D-gluconate 6-phosphate -> Glyceraldehyde 3-phosphate + Pyruvate | cytoplasm | 4.1.2.14 | - | -
Glucose dehydrogenase (ubiquinone-8 as acceptor), periplasmatic | D-glucose [periplasm] + H2O [periplasm] + Ubiquinone-8 [cytoplasm] -> D-gluconate [periplasm] + H+ [periplasm] + Ubiquinol-8 [cytoplasm] | several | - | - | -
gluconokinase | ATP + D-gluconate -> 6-Phospho-D-gluconate + ADP + H+ | cytoplasm | 2.7.1.12 | - | -
Phosphopentomutase | alpha-D-Ribose 1-phosphate <-> alpha-D-Ribose 5-phosphate | cytoplasm | 5.4.2.-, 5.4.2.2, 5.4.2.7 | AYS64_RS06220 or WP_001172192.1 | -
Phosphoribosylpyrophosphate Synthetase | ATP + alpha-D-Ribose 5-phosphate <-> AMP + H+ + 5-Phospho-alpha-D-ribose 1-diphosphate | cytoplasm | 2.7.6.1 | WP_001895680.1 or AYS64_RS03930 | -
2-Deoxy-D-Ribose 1-Phosphate 1, 5-Phosphomutase Ec:5.4.2.7 | 2-Deoxy-D-ribose 1-phosphate <-> 2-deoxy-D-ribose 5-phosphate(2-) | cytoplasm | 5.4.2.7 | WP_001172192.1 or AYS64_RS06220 | -

Subsystem: Pentose phosphate pathway